One subsystem of AGORA2 Klebsiella pneumoniae UHKPC26, a genome-scale metabolic model of Klebsiella pneumoniae UHKPC26, version 2.01: 15 reactions and 44 genes.
Reactions are grouped by the subsystem they have in other AGORA2 strains.

1. S Propane 1 2 diol dehydratase, EC 4.2.1.28
   (S)-propane-1,2-diol -> H2O + Propanal  (cytoplasm)
   Genes: HK34_RS04710 or HK34_RS19530 or WP_002915744.1 or WP_002917676.1 or HK34_RS19520 or HK34_RS04720 or WP_002915750.1 or WP_002915746.1 or HK34_RS04715 or HK34_RS19525

2. 1,3-propanediol dehydrogenase, EC 1.1.1.202
   3-Hydroxypropanal + H+ + NADH -> Propane-1,3-diol + NAD+  (cytoplasm)

3. 2-Hydroxybutyrate:NAD+ Oxidoreductase, EC 1.1.1.27
   2-Hydroxybutyrate + NAD+ <-> 2-Oxobutanoate + H+ + NADH  (cytoplasm)
   Genes: HK34_RS26485 or HK34_RS13945 or HK34_RS14310 or WP_002904491.1

4. 2-Oxobutanoate formate lyase, EC 2.3.1.54
   2-Oxobutanoate + CoA -> Formate + Propanoyl-CoA  (cytoplasm)
   Genes: HK34_RS00845 or HK34_RS02910 or HK34_RS21475 or HK34_RS25495

5. 2-Methylcitrate Synthase, EC 2.3.3.5
   H2O + Oxaloacetate + Propanoyl-CoA -> 2-methylcitrate(3-) + CoA + H+  (cytoplasm)
   Genes: HK34_RS08895

6. Propanoyl-CoA:FAD 2,3-oxidoreductase
   FAD + Propanoyl-CoA <-> FADH2 + acryloyl-CoA(4-)  (cytoplasm)
   Genes: HK34_RS07340 or WP_004151338.1 or HK34_RS07350

7. Phosphate acetyltransferase, EC 2.3.1.8
   phosphate + Propanoyl-CoA -> CoA + Propanoyl phosphate  (cytoplasm)
   Genes: WP_002913196.1 or HK34_RS12460 or WP_002913722.1

8. Propionate kinase, EC 2.7.2.1
   ADP + Propanoyl phosphate <-> ATP + Propionate  (cytoplasm)
   Genes: HK34_RS25500 or HK34_RS12455 or WP_002913195.1 or WP_002915859.1 or HK34_RS25500 or HK34_RS19445 or WP_002915859.1 or HK34_RS25500

9. Acetate Coenzyme A Ligase (ADP-Forming), EC 6.2.1.13
   ATP + CoA + Propionate -> ADP + phosphate + Propanoyl-CoA  (cytoplasm)
   Genes: (HK34_RS01240 or WP_002885145.1) and unknown gene

10. S 2 Methyl 3 oxopropanoyl CoA pyruvate carboxyltransferase
   (S)-methylmalonyl-CoA(5-) + Pyruvate <-> Oxaloacetate + Propanoyl-CoA  (cytoplasm)
   Genes: WP_002886928.1 or HK34_RS18295

11. Malonyl CoA pyruvate carboxytransferase
   Malonyl-CoA + Pyruvate <-> Acetyl-CoA + Oxaloacetate  (cytoplasm)
   Genes: WP_002886928.1 or HK34_RS18295

12. 3-Hydroxypropionate Dehydrogenase, EC 1.1.1.59
   3-hydroxypropionate + NAD+ <-> H+ + 3-oxopropanoate + NADH  (cytoplasm)
   Genes: HK34_RS23925

13. 3-Oxopropanoate:NADP+ oxidoreductase (decarboxylating, CoA-acetylating)
   CoA + 3-oxopropanoate + NADP+ <-> H+ + Malonyl-CoA + NADPH  (cytoplasm)
   Genes: HK34_RS24245 or WP_004884666.1 or WP_002913227.1 or WP_002920570.1 or HK34_RS06430

14. Acetoacetyl Coenzyme A:Acetate Coa-Transferase, EC 6.2.1.16
   Acetoacetate + ATP + CoA -> Acetoacetyl-CoA + AMP + Diphosphate  (cytoplasm)
   Genes: (HK34_RS25655 or WP_004150815.1 or WP_002910904.1) and unknown gene

15. methylmalonyl-CoA epimerase, EC 5.1.99.1
   (R)-methylmalonyl-CoA(5-) <-> (S)-methylmalonyl-CoA(5-)  (cytoplasm)
   Genes: HK34_RS06515

Subsystem: Propanoate metabolism